One subsystem of Veillonella_atypica (ChildrenGutMicrobialGEMs), a genome-scale metabolic model of Veillonella atypica: 35 reactions.

reaction | equation | compartment | EC | gene rule | PMID
ATP:nucleoside-diphosphate phosphatransferase | ATP + UDP <=> ADP + UTP | cytosol | 2.7.4.6 | - | -
UTP:ammonia ligase(ADP-forming) | ATP + NH3 + UTP <=> 2 H+ + ADP + Phosphate + CTP | cytosol | 6.3.4.2 | - | -
ATP:nucleoside-diphosphate phosphatransferase | ATP + CDP <=> ADP + CTP | cytosol | 2.7.4.6 | - | -
Ribonucleotide reductase: CTP | trdrd + CTP => trdox + H2O + dCTP | cytosol | 1.17.4.2 | - | -
ATP:nucleoside-diphosphate phosphatransferase | ATP + dCDP <=> ADP + dCTP | cytosol | 2.7.4.6 | - | -
TRDR | H+ + trdox + NADPH => trdrd + NADP | cytosol | 1.6.4.5 | unknown gene | -
Ribonucleotide reductase: UTP | trdrd + UTP => trdox + H2O + dUTP | cytosol | 1.17.4.2 | - | -
ATP:nucleoside-diphosphate phosphatransferase | ATP + dUDP <=> ADP + dUTP | cytosol | 2.7.4.6 | - | -
dUTP nucleotidohydrolase | H2O + dUTP => PPi + dUMP | cytosol | 3.6.1.19 | - | -
5,10-Methylenetetrahydrofolate:dUMP C-methyltransferase | 5-10-Methylenetetrahydrofolate + dUMP => Dihydrofolate + dTMP | cytosol | 2.1.1.45 | - | -
ATP:dTMP phosphotransferase | ATP + dTMP <=> ADP + dTDP | cytosol | 2.7.4.12 | - | -
ATP:nucleoside-diphosphate phosphatransferase | ATP + dTDP <=> ADP + TTP | cytosol | 2.7.4.6 | - | -
5'-nucleotidase (dUMP) | H2O + dUMP => H+ + Phosphate + Deoxyuridine | cytosol | 3.1.3.5 | - | -
deoxyuridine:orthophosphate 2-deoxy-D-ribosyltransferase | H+ + Phosphate + Deoxyuridine <=> deoxyribose-1-phosphate + Uracil | cytosol | 2.4.2.1 | - | -
UMP:pyrophosphate phosphoribosyltransferase | PRPP + Uracil => PPi + UMP | cytosol | 2.4.2.9 | - | -
ATP:nucleoside-phosphate phosphotransferase | ATP + UMP <=> ADP + UDP | cytosol | 2.7.4.- | - | -
Uracil hydro-lyase (adding D-ribose 5-phosphate) | ribose-5-phosphate + Uracil => H2O + Pseudouridine 5'-phosphate | cytosol | 4.2.1.70 | - | -
Uridine:orthophosphate ribosyltransferase | H+ + Phosphate + Uridine <=> Ribose 1-phosphate + Uracil | cytosol | 2.4.2.2 | - | -
Cytidine:orthophosphate alpha-D-ribosyltransferase | H+ + Phosphate + Cytidine <=> Ribose 1-phosphate + Cytosine | cytosol | 2.4.2.2 | - | -
ATP:dTMP phosphotransferase | ATP + dUMP <=> ADP + dUDP | cytosol | 2.7.4.4 | - | -
2'-Deoxycytidine diphosphate:oxidized-thioredoxin 2'-oxidoreductase | trdrd + CDP => trdox + H2O + dCDP | cytosol | 1.17.4.1 | - | -
ATP:CMP phosphotransferase | ATP + dCMP <=> ADP + dCDP | cytosol | 2.7.4.14 | - | -
2'-Deoxyuridine 5'-diphosphate:oxidized-thioredoxin | trdrd + UDP => trdox + H2O + dUDP | cytosol | 1.17.4.1 | - | -
UTP:ammonia ligase(ADP-forming) | ATP + H2O + L-Glutamine + UTP => 2 H+ + ADP + Phosphate + L-Glutamate + CTP | cytosol | 6.3.4.2 | - | -
Cytidine aminohydrolase | H+ + H2O + Cytidine => NH3 + Uridine | cytosol | 3.5.4.5 | - | -
(S)-Dihydroorotate:oxygen oxidoreductase | O2 + S-Dihydroorotate => H2O2 + Orotate | cytosol | 1.3.3.1 | - | -
Orotidine-5'-phosphate:pyrophosphate phosphoribosyltransferase | PRPP + Orotate => PPi + Orotidylic acid | cytosol | 2.4.2.10 | - | -
Orotidine-5'-phosphate carboxy-lyase | H+ + Orotidylic acid => CO2 + UMP | cytosol | 4.1.1.23 | - | -
ATP:CMP phosphotransferase | ATP + CMP <=> ADP + CDP | cytosol | 2.7.4.14 | - | -
(S)-Dihydroorotate amidohydrolase | H2O + S-Dihydroorotate <=> H+ + N-Carbamoyl-L-aspartate | cytosol | 3.5.2.3 | - | -
Deoxycytidine aminohydrolase | H+ + H2O + Deoxycytidine => NH3 + Deoxyuridine | cytosol | 3.5.4.14 | - | -
Carbon-dioxide:L-glutamine amido-ligase (ADP-forming, | 2 ATP + H2O + H2CO3 + L-Glutamine => H+ + 2 ADP + Phosphate + L-Glutamate + Carbamoylphosphate | cytosol | 6.3.5.5 | - | -
Carbamoyl-phosphate:L-aspartate carbamoyltransferase | L-Aspartate + Carbamoylphosphate => 2 H+ + Phosphate + N-Carbamoyl-L-aspartate | cytosol | 2.1.3.2 | - | -
dCMP aminohydrolase | H+ + H2O + dCMP => NH3 + dUMP | cytosol | 3.5.4.12 | - | -
ITP:cytidine 5'-phosphotransferase | Cytidine + ITP <=> CMP + IDP | cytosol | 2.7.1.48 | - | -

Subsystem: Pyrimidine metabolism